# Folate biosynthesis - Chlamydia trachomatis C/TW-3
KEGG pathway ctct00790
Organism: Chlamydia trachomatis C/TW-3 (Prokaryotes > Bacteria > Chlamydiota > Chlamydia)
Derived from the reference map by orthology, which does not show that the pathway is active here.
Class: Metabolism > Metabolism of cofactors and vitamins

[Tetrahydrofolate biosynthesis, mediated by ribA and trpF, GTP => THF (module M00840, complete in this genome)]
1. GTP => 2,5-Diamino-6-(5-phospho-D-ribosylamino)pyrimidin-4(3H)-one. GTP + 4 H2O <=> Formate + 2,5-Diamino-6-(5-phospho-D-ribosylamino)pyrimidin-4(3H)-one + 2 Orthophosphate (R00425, EC 3.5.4.25). Catalysed by 3,4-dihydroxy 2-butanone 4-phosphate synthase / GTP cyclohydrolase II: CTW3_04070.
2. 2,5-Diamino-6-(5-phospho-D-ribosylamino)pyrimidin-4(3H)-one => Dihydroneopterin phosphate. 2,5-Diamino-6-(5-phospho-D-ribosylamino)pyrimidin-4(3H)-one <=> Dihydroneopterin phosphate + H2O (R11072, EC 4.2.1.160). Catalysed by 2,5-diamino-6-(5-phospho-D-ribosylamino)pyrimidin-4(3H)-one isomerase/dehydratase: CTW3_01780.
3. Dihydroneopterin phosphate => 7,8-Dihydroneopterin. Reaction R04621. No gene is listed for this step.
4. 7,8-Dihydroneopterin => 6-(Hydroxymethyl)-7,8-dihydropterin. 7,8-Dihydroneopterin <=> Glycolaldehyde + 6-(Hydroxymethyl)-7,8-dihydropterin (R03504, EC 4.1.2.25). Catalysed by 7,8-dihydroneopterin aldolase/epimerase/oxygenase: CTW3_03385.
5. 6-(Hydroxymethyl)-7,8-dihydropterin => 6-Hydroxymethyl-7,8-dihydropterin diphosphate. ATP + 6-(Hydroxymethyl)-7,8-dihydropterin <=> AMP + 6-Hydroxymethyl-7,8-dihydropterin diphosphate (R03503, EC 2.7.6.3). Catalysed by 2-amino-4-hydroxy-6-hydroxymethyldihydropteridine diphosphokinase / dihydropteroate synthase: CTW3_03380.
6. From the product of step 4: 6-(Hydroxymethyl)-7,8-dihydropterin => Dihydropteroate. 6-(Hydroxymethyl)-7,8-dihydropterin + 4-Aminobenzoate <=> Dihydropteroate + H2O (R03066, EC 2.5.1.15). Catalysed by 2-amino-4-hydroxy-6-hydroxymethyldihydropteridine diphosphokinase / dihydropteroate synthase: CTW3_03380.
7. From the product of step 5: 6-Hydroxymethyl-7,8-dihydropterin diphosphate => Dihydropteroate. 6-Hydroxymethyl-7,8-dihydropterin diphosphate + 4-Aminobenzoate <=> Diphosphate + Dihydropteroate (R03067, EC 2.5.1.15). Catalysed by 2-amino-4-hydroxy-6-hydroxymethyldihydropteridine diphosphokinase / dihydropteroate synthase: CTW3_03380.
8. Dihydropteroate => Dihydrofolate. ATP + Dihydropteroate + L-Glutamate <=> ADP + Orthophosphate + Dihydrofolate (R02237, EC 6.3.2.12, 6.3.2.17). Catalysed by dihydrofolate synthase / folylpolyglutamate synthase: CTW3_03370.
9. Dihydrofolate <=> Tetrahydrofolate. Tetrahydrofolate + NAD+ <=> Dihydrofolate + NADH + H+ (R00936, EC 1.5.1.3). Catalysed by dihydrofolate reductase: CTW3_03375. Alternatively: Tetrahydrofolate + NADP+ <=> Dihydrofolate + NADPH + H+ (R00939, EC 1.5.1.3). Catalysed by dihydrofolate reductase: CTW3_03375.

[Further reactions]
- 7,8-Dihydroneopterin => 7,8-Dihydroxanthopterin. 7,8-Dihydroneopterin + Oxygen <=> 7,8-Dihydroxanthopterin + Formate + Glycolaldehyde (R11037, EC 1.13.11.81). Catalysed by 7,8-dihydroneopterin aldolase/epimerase/oxygenase: CTW3_03385.
- 7,8-Dihydroneopterin <=> 7,8-Dihydromonapterin (R11073, EC 5.1.99.8). Catalysed by 7,8-dihydroneopterin aldolase/epimerase/oxygenase: CTW3_03385.
- Dihydrofolate <=> Folate. Dihydrofolate + NAD+ <=> Folate + NADH + H+ (R02235, EC 1.5.1.3). Catalysed by dihydrofolate reductase: CTW3_03375.
- Folate => Tetrahydrofolate. Tetrahydrofolate + 2 NAD+ <=> Folate + 2 NADH + 2 H+ (R00937, EC 1.5.1.3). Catalysed by dihydrofolate reductase: CTW3_03375.
- Tetrahydrofolate <=> THF-L-glutamate. ATP + Tetrahydrofolate + L-Glutamate <=> ADP + Orthophosphate + THF-L-glutamate (R00942, EC 6.3.2.17). Catalysed by dihydrofolate synthase / folylpolyglutamate synthase: CTW3_03370.
- Folate => Tetrahydrofolate. Tetrahydrofolate + 2 NADP+ <=> Folate + 2 NADPH + 2 H+ (R00940, EC 1.5.1.3). Catalysed by dihydrofolate reductase: CTW3_03375.
- Dihydrofolate <=> Folate. Dihydrofolate + NADP+ <=> Folate + NADPH + H+ (R02236, EC 1.5.1.3). Catalysed by dihydrofolate reductase: CTW3_03375.
- 7,8-Dihydrobiopterin => Tetrahydrobiopterin. Tetrahydrobiopterin + NADP+ <=> 7,8-Dihydrobiopterin + NADPH + H+ (R11765, EC 1.5.1.3). Catalysed by dihydrofolate reductase: CTW3_03375.
- THF-polyglutamate <=> THF-polyglutamate. ATP + THF-polyglutamate(n) + L-Glutamate <=> ADP + Orthophosphate + THF-polyglutamate(n+1) (R04241, EC 6.3.2.17). Catalysed by dihydrofolate synthase / folylpolyglutamate synthase: CTW3_03370.

[Modules complete in this genome]
- Tetrahydrofolate biosynthesis, mediated by ribA and trpF, GTP => THF (M00840)
